Central Metabolism in an organism or community that the file does not name
Subsystem of SRR9274755.asm1 (Gibbons-Lab/2021_microbiome_course_data), a genome-scale metabolic model of an organism or community that the file does not name. It holds 6 reactions and 8 genes.
The model file names no subsystems; reactions are grouped by the subsystem or pathway that their identifiers have in BiGG, VMH, KEGG or MetaCyc, so a group may be only a fragment of its pathway.

reaction | equation | compartment | EC | gene rule | PMID
13PPDH: 1,3-propanediol dehydrogenase | 3-Hydroxypropanal + H+ + NADH ⇌ 1,3-Propanediol + NAD+ | cytosol | 1.1.1.202 | k141_79_163 | -
IBTMr: Isobutyryl-CoA mutase | Butanoyl-CoA ⇌ Isobutyryl-CoA | cytosol | 5.4.99.13 | k141_88_16 | -
INS2D: Inositol 2-dehydrogenase | Myo-Inositol + NAD+ → 2-Inosose + H+ + NADH | cytosol | 1.1.1.18 | - | -
OCOAT1: 3-oxoacid CoA-transferase (Succinyl-CoA: acetoacetate) | Acetoacetate + Succinyl-CoA ⇌ Acetoacetyl-CoA + Succinate | cytosol | 2.8.3.5 | k141_45_84 | -
FRD2rpp: Fumarate reductase / succinate dehydrogenase (irreversible) (periplasmic, membrane potential dissipating) | 2 H+ [periplasm] + Menaquinone 8 [cytosol] + Succinate [cytosol] → Fumarate [cytosol] + 2 H+ [cytosol] + Menaquinol 8 [cytosol] | several | - | k141_65_144 or (k141_45_10 and k141_45_11 and k141_45_12) | -
PPDK: Pyruvate,phosphate dikinase. | ATP + Phosphate + Pyruvate → AMP + H+ + Phosphoenolpyruvate + Diphosphate | cytosol | 2.7.9.1 | k141_81_14 | -

Genes: k141_79_163, k141_65_144, k141_45_10, k141_45_11, k141_45_12, k141_88_16, k141_45_84, k141_81_14